Organism: Mus musculus
Category: Metabolic
Propagated by homology from PW025419

Description
A triglyceride (TG, triacylglycerol, TAG, or triacylglyceride) is an ester derived from glycerol and three fatty acids. Triglycerides are the main constituents of body fat in humans and other animals, as well as vegetable fat. They are also present in the blood to enable the bidirectional transference of adipose fat and blood glucose from the liver, and are a major component of human skin oils. (Wikipedia) De novo biosynthesis of triglycerides is also known as the phosphatidic acid pathway, and it is mainly associated with the liver and adipose tissue. All membrane-localized enzymes are coloured dark green in the image. First, dihydroxyacetone phosphate (or glycerone phosphate) from glycolysis is used by the cytosolic enzyme glycerol-3-phosphate dehydrogenase [NAD(+)] to synthesize sn-glycerol 3-phosphate. Second, the mitochondrial outer membrane enzyme glycerol-3-phosphate acyltransferase esterifies an acyl-group to the sn-1 position of sn-glycerol 3-phosphate to form 1-acyl-sn-glycerol 3-phosphate (lysophosphatidic acid or LPA). The next three steps are localized to the endoplasmic reticulum membrane. The enzyme 1-acyl-sn-glycerol-3-phosphate acyltransferase converts LPA into phosphatidic acid (1,2-diacyl-sn-glycerol 3-phosphate) by esterifying an acyl-group to the sn-2 position of the glycerol backbone. Next, magnesium-dependent phosphatidate phosphatase catalyzes the conversion of phosphatidic acid into diacylglycerol. Last, the enzyme diacylglycerol O-acyltransferase synthesizes triacylglycerol from diacylglycerol and a fatty acyl-CoA.

Reactions among these elements
1. Dihydroxyacetone phosphate + NADH => Glycerol 3-phosphate + NAD; catalyst: Glycerol-3-phosphate dehydrogenase [NAD(+)], cytoplasmic (Gpd1)
2. γ-Linolenoyl-CoA + Glycerol 3-phosphate => Coenzyme A + LysoPA(18:3(6Z,9Z,12Z)/0:0); catalyst: Glycerol-3-phosphate acyltransferase (Gpam)
3. LysoPA(18:3(6Z,9Z,12Z)/0:0) + Oleoyl-CoA => Coenzyme A + PA(18:3(6Z,9Z,12Z)/18:1(9Z)); catalyst: 1-Acyl-sn-glycerol-3-phosphate acyltransferase
4. PA(18:3(6Z,9Z,12Z)/18:1(9Z)) + Water => DG(18:3(6Z,9Z,12Z)/18:1(9Z)/0:0) + Phosphate; catalyst: Phosphatidate phosphatase
5. DG(18:3(6Z,9Z,12Z)/18:1(9Z)/0:0) + Docosahexaenoyl-CoA => TG(18:3(6Z,9Z,12Z)/18:1(9Z)/22:6(4Z,7Z,10Z,13Z,16Z,19Z)) + Coenzyme A; catalyst: Diacylglycerol O-acyltransferase

Proteins
Glycerol-3-phosphate dehydrogenase [NAD(+)], cytoplasmic (Gpd1, P13707); Glycerol-3-phosphate dehydrogenase [NAD(+)], cytoplasmic (Gpd1, Q5DTS5); Glycerol-3-phosphate acyltransferase; 1-acyl-sn-glycerol-3-phosphate acyltransferase

Genes in the diagram
Gpam, Agpat1, Lpin1, Dgat1

Metabolites
Coenzyme A; DG(18:3(6Z,9Z,12Z)/18:1(9Z)/0:0); Dihydroxyacetone phosphate; Docosahexaenoyl-CoA; Glycerol 3-phosphate; Hydrogen Ion; LysoPA(18:3(6Z,9Z,12Z)/0:0); NAD; NADH; Oleoyl-CoA; PA(18:3(6Z,9Z,12Z)/18:1(9Z)); Phosphate; TG(18:3(6Z,9Z,12Z)/18:1(9Z)/22:6(4Z,7Z,10Z,13Z,16Z,19Z)); Water; γ-Linolenoyl-CoA

Pathway: De Novo Triacylglycerol Biosynthesis TG(18:3(6Z,9Z,12Z)/18:1(9Z)/22:6(4Z,7Z,10Z,13Z,16Z,19Z)) (PW139431)